Cardiolipin Biosynthesis CL(i-12:0/i-13:0/i-12:0/i-13:0) (SMP0051501, PW052409)

Organism: Homo sapiens
Category: Disease

Description:
Cardiolipin (CL) is an important component of the inner mitochondrial membrane where it constitutes about 20% of the total lipid composition. It is essential for the optimal function of numerous enzymes that are involved in mitochondrial energy metabolism. (Wikipedia) Cardiolipin biosynthesis occurs mainly in the mitochondria, but there also exists an alternative synthesis route for CDP-diacylglycerol that takes place in the endoplasmic reticulum. This second route may supplement this pathway. All membrane-localized enzymes are coloured dark green in the image. First, dihydroxyacetone phosphate (or glycerone phosphate) from glycolysis is used by the cytosolic enzyme glycerol-3-phosphate dehydrogenase [NAD(+)] to synthesize sn-glycerol 3-phosphate. Second, the mitochondrial outer membrane enzyme glycerol-3-phosphate acyltransferase esterifies an acyl-group to the sn-1 position of sn-glycerol 3-phosphate to form 1-acyl-sn-glycerol 3-phosphate (lysophosphatidic acid or LPA). Third, the enzyme 1-acyl-sn-glycerol-3-phosphate acyltransferase converts LPA into phosphatidic acid (PA or 1,2-diacyl-sn-glycerol 3-phosphate) by esterifying an acyl-group to the sn-2 position of the glycerol backbone. PA is then transferred to the inner mitochondrial membrane to continue cardiolipin synthesis. Fourth, magnesium-dependent phosphatidate cytidylyltransferase catalyzes the conversion of PA into CDP-diacylglycerol. Fifth, CDP-diacylglycerol--glycerol-3-phosphate 3-phosphatidyltransferase synthesizes phosphatidylglycerophosphate (PGP). Sixth, phosphatidylglycerophosphatase and protein-tyrosine phosphatase dephosphorylates PGP to form phosphatidylglycerol (PG). Last, cardiolipin synthase catalyzes the synthesis of cardiolipin by transferring a phosphatidyl group from a second CDP-diacylglycerol to PG. It requires a divalent metal cation cofactor. Newly synthesized cardiolipins undergo remodeling, a process carried out by the enzyme tafazzin. A mutated tafazzin gene disrupts this post-synthetic remodeling and causes Barth syndrome (BTHS), an X-linked human disease (PMID: 16973164). BTHS patients seem to lack acyl specificity and consequently, many potential cardiolipin species can exist (PMID: 16226238).

Reactions:
1. NADH + Dihydroxyacetone phosphate + Hydrogen Ion => NAD + Glycerol 3-phosphate; catalysed by Glycerol-3-phosphate dehydrogenase [NAD(+)], cytoplasmic (GPD1)
2. Isododecanoyl-CoA + Glycerol 3-phosphate => Coenzyme A + LPA(i-12:0/0:0); catalysed by Glycerol-3-phosphate acyltransferase 1, mitochondrial (GPAM)
3. LPA(i-12:0/0:0) + Isotridecanoyl-CoA => PA(i-12:0/i-13:0) + Coenzyme A; catalysed by 1-acyl-sn-glycerol-3-phosphate acyltransferase epsilon (AGPAT5)
4. PA(i-12:0/i-13:0) + Cytidine triphosphate => Pyrophosphate + CDP-DG(i-12:0/i-13:0); catalysed by Phosphatidate cytidylyltransferase 2 (CDS2); EC 2.7.7.41
5. CDP-DG(i-12:0/i-13:0) + Glycerol 3-phosphate => Cytidine monophosphate + PGP(i-12:0/i-13:0); catalysed by CDP-diacylglycerol--glycerol-3-phosphate 3-phosphatidyltransferase, mitochondrial (PGS1); EC 2.7.8.5
6. Water + PGP(i-12:0/i-13:0) => PG(i-12:0/i-13:0) + Phosphate; catalysed by Phosphatidylglycerophosphatase and protein-tyrosine phosphatase 1 (PTPMT1)
7. PG(i-12:0/i-13:0) + CDP-DG(i-12:0/i-13:0) => Cytidine monophosphate + CL(i-12:0/i-13:0/i-12:0/i-13:0); catalysed by Cardiolipin synthase (CRLS1)

Linked pathways:
Glycolysis via Dihydroxyacetone phosphate

Proteins:
Phosphatidate cytidylyltransferase 2 (CDS2, O95674); Cardiolipin synthase (CRLS1, Q9UJA2); CDP-diacylglycerol--glycerol-3-phosphate 3-phosphatidyltransferase, mitochondrial (PGS1, Q32NB8); Glycerol-3-phosphate acyltransferase 1, mitochondrial (GPAM, Q9HCL2); Glycerol-3-phosphate dehydrogenase [NAD(+)], cytoplasmic (GPD1, P21695); Phosphatidylglycerophosphatase and protein-tyrosine phosphatase 1 (PTPMT1, Q8WUK0); 1-acyl-sn-glycerol-3-phosphate acyltransferase epsilon (AGPAT5, Q9NUQ2)

Metabolites:
CDP-DG(i-12:0/i-13:0); CL(i-12:0/i-13:0/i-12:0/i-13:0); Coenzyme A; Cytidine monophosphate; Cytidine triphosphate; Dihydroxyacetone phosphate; Glycerol 3-phosphate; Hydrogen Ion; Isododecanoyl-CoA; Isotridecanoyl-CoA; LPA(i-12:0/0:0); NAD; NADH; PA(i-12:0/i-13:0); PG(i-12:0/i-13:0); PGP(i-12:0/i-13:0); Phosphate; Pyrophosphate; Water

References:
PMID 16678169, PMID 21173190, PMID 22409430, PMID 18238778, PMID 16460752, PMID 24549054, PMID 7772607, PMID 14702039, PMID 17974005